# Butanoate metabolism - Lysobacter sp. CW239
KEGG pathway lyw00650
Organism: Lysobacter sp. CW239 (Prokaryotes > Bacteria > other Gammaproteobacteria > Lysobacter)
Projected from a reference pathway through KEGG orthologs, so not all of it need apply to this organism.
Only part of this genome's gene assignments is listed here.
Class: Metabolism > Carbohydrate metabolism

Reactions:
- Acetoacetate <=> (R)-3-Hydroxybutanoate. (R)-3-Hydroxybutanoate + NAD+ <=> Acetoacetate + NADH + H+ (R01361, EC 1.1.1.30). Catalysed by 3-hydroxybutyrate dehydrogenase: H2514_09590.
- Succinate <=> Fumarate. Quinone + Succinate <=> Hydroquinone + Fumarate (R02164, EC 1.3.5.1). Catalysed by succinate dehydrogenase cytochrome b subunit: sdhC (H2514_08255); succinate dehydrogenase membrane anchor subunit: sdhD (H2514_08250).
- Crotonoyl-CoA <=> (S)-3-Hydroxybutanoyl-CoA. (S)-3-Hydroxybutanoyl-CoA <=> Crotonoyl-CoA + H2O (R03026, EC 4.2.1.150, 4.2.1.17). Catalysed by short-chain-enoyl-CoA hydratase: H2514_04755; 3-hydroxyacyl-CoA dehydrogenase / enoyl-CoA hydratase / 3-hydroxybutyryl-CoA epimerase: H2514_04140.
- (S)-3-Hydroxybutanoyl-CoA <=> Acetoacetyl-CoA. (S)-3-Hydroxybutanoyl-CoA + NAD+ <=> Acetoacetyl-CoA + NADH + H+ (R01975, EC 1.1.1.35). Catalysed by 3-hydroxyacyl-CoA dehydrogenase / enoyl-CoA hydratase / 3-hydroxybutyryl-CoA epimerase: H2514_04140.
- (S)-3-Hydroxybutanoyl-CoA <=> (R)-3-Hydroxybutanoyl-CoA (R03276, EC 5.1.2.3). Catalysed by 3-hydroxyacyl-CoA dehydrogenase / enoyl-CoA hydratase / 3-hydroxybutyryl-CoA epimerase: H2514_04140.
- (R)-3-Hydroxybutanoyl-CoA <=> Poly-beta-hydroxybutyrate. n (R)-3-Hydroxybutanoyl-CoA <=> Poly-beta-hydroxybutyrate + n CoA (R04254, EC 2.3.1.304). Catalysed by poly[(R)-3-hydroxyalkanoate] polymerase subunit PhaE: phaE (H2514_06170).
- Poly-beta-hydroxybutyrate <=> (R)-3-((R)-3-Hydroxybutanoyloxy)butanoate. Poly-beta-hydroxybutyrate + H2O <=> Poly[(R)-3-hydroxybutanoate]x + (R)-3-((R)-3-Hydroxybutanoyloxy)butanoate (R05118, EC 3.1.1.75). Catalysed by poly(3-hydroxybutyrate) depolymerase: phaZ (H2514_03315).
